1033736.3 (emmamglass/ProbioticsAndWomensHealth): One carbon pool by folate
Organism: Brevibacterium senegalense
9 reactions and 14 genes.
The model file names no subsystems; reactions are grouped by the subsystem or pathway that their identifiers have in BiGG, VMH, KEGG or MetaCyc, so a group may be only a fragment of its pathway.
Gene identifiers with a prefix, such as thep:DYI95_002260, appear to be sequence matches in KEGG and can belong to other species.

1. 5-Formyltetrahydrofolate Cyclo-Ligase, EC 6.3.3.2
   5-Formyltetrahydrofolate + ATP -> ADP + Phosphate + 5-10-Methenyltetrahydrofolate  (cytosol)
   Genes: thep:DYI95_002260 or lpil:LIP_0154 or blut:EW640_07590

2. Methenyltetrahydrofolate Cyclohydrolase, EC 3.5.4.9
   10-Formyltetrahydrofolate + H+ <-> 5-10-Methenyltetrahydrofolate + H2O  (cytosol)
   Genes: xce:Xcel_0755

3. Methylenetetrahydrofolate Dehydrogenase (Nadp+), EC 1.5.1.5
   NADPH + 5-10-Methenyltetrahydrofolate <-> 5-10-Methylenetetrahydrofolate + NADP  (cytosol)
   Genes: xce:Xcel_0755

4. 5-Methyltetrahydrofolate:Nad+ Oxidoreductase, EC 1.5.1.20
   NADH + H+ + 5-10-Methylenetetrahydrofolate <-> 5-Methyltetrahydrofolate + NAD  (cytosol)
   Genes: bbar:RHAL1_02630

5. 5,10-methylenetetrahydrofolate reductase (FADH)-(NADP), EC 1.5.1.20
   NADPH + H+ + 5-10-Methylenetetrahydrofolate <-> NADP + 5-Methyltetrahydrofolate  (cytosol)
   Genes: bbar:RHAL1_02630

6. N2-Formyl-N1-(5-phospho-D-ribosyl)glycinamide formyltransferase, EC 2.1.2.2
   2 H+ + Tetrahydrofolate + N-Formyl-GAR <-> H2O + 5-10-Methenyltetrahydrofolate + GAR  (cytosol)
   Genes: bri:FDF13_07710 or not:C7W88_01600

7. RXN-6321, EC 2.1.2.10
   H+ + 5-Formyltetrahydrofolate -> H2O + 5-10-Methenyltetrahydrofolate  (cytosol)
   Genes: hdf:AArcSl_2777 or blut:EW640_12255 or hall:LC1Hm_2797

8. 10-Formyltetrahydrofolate:L-methionyl-tRNA N-formyltransferase, EC 2.1.2.9
   L-Methionyl-tRNA + 10-Formyltetrahydrofolate <-> N-Formylmethionyl-tRNA + H+ + Tetrahydrofolate  (cytosol)
   Genes: exm:U719_10860 or thef:E1B22_08265 or blut:EW640_02750

9. Formate--Tetrahydrofolate Ligase, EC 6.3.4.3
   ATP + Formate + Tetrahydrofolate <-> ADP + Phosphate + 10-Formyltetrahydrofolate  (cytosol)
   Genes: blut:EW640_07350

Genes: xce:Xcel_0755, thep:DYI95_002260, lpil:LIP_0154, blut:EW640_07590, hdf:AArcSl_2777, blut:EW640_12255, hall:LC1Hm_2797, bbar:RHAL1_02630, exm:U719_10860, thef:E1B22_08265, blut:EW640_02750, bri:FDF13_07710, not:C7W88_01600, blut:EW640_07350